Histidine metabolism in Cutibacterium acnes TypeIA2 P acn33
Subsystem of AGORA2 Cutibacterium acnes TypeIA2 P acn33, a genome-scale metabolic model of Cutibacterium acnes TypeIA2 P acn33, version 2.01. It holds 19 reactions and 23 genes.

1. ATP phosphoribosyltransferase, EC 2.4.2.17
   ATP + 5-Phospho-alpha-D-ribose 1-diphosphate → Diphosphate + 1-(5-Phosphoribosyl)-ATP  (cytosol)
   Genes: 1114966.3.1463_1.peg
   MetaNetX MNXR68424

2. phosphoribosyl-ATP pyrophosphatase, EC 3.6.1.31
   H2O + 1-(5-Phosphoribosyl)-ATP → H+ + Diphosphate + 1-(5-Phosphoribosyl)-AMP  (cytosol)
   Genes: 1114966.3.1464_4.peg
   MetaNetX MNXR4426

3. phosphoribosyl-AMP cyclohydrolase, EC 3.5.4.19
   H2O + 1-(5-Phosphoribosyl)-AMP → 1-(5-Phosphoribosyl)-5-[(5-phosphoribosylamino)methylideneamino]imidazole-4-carboxamide  (cytosol)
   Genes: 1114966.3.1153_5.peg
   MetaNetX MNXR4424

4. 1-(5-phosphoribosyl)-5-[(5-phosphoribosylamino)methylideneamino)imidazole-4-carboxamide isomerase, EC 5.3.1.16
   1-(5-Phosphoribosyl)-5-[(5-phosphoribosylamino)methylideneamino]imidazole-4-carboxamide ⇌ 5-[(5-phospho-1-deoxyribulos-1-ylamino)methylideneamino]-1-(5-phosphoribosyl)imidazole-4-carboxamide  (cytosol)
   Genes: 1114966.3.1183_6.peg
   MetaNetX MNXR4439

5. Imidazole-glycerol-3-phosphate synthase, EC 2.4.2.-
   L-glutamine + 5-[(5-phospho-1-deoxyribulos-1-ylamino)methylideneamino]-1-(5-phosphoribosyl)imidazole-4-carboxamide → 5-Amino-1-(5-Phospho-D-ribosyl)imidazole-4-carboxamide + D-erythro-1-(Imidazol-4-yl)glycerol 3-phosphate + L-glutamate + H+  (cytosol)
   Genes: 1114966.3.1182_7.peg
   MetaNetX MNXR31741

6. imidazoleglycerol-phosphate dehydratase, EC 4.2.1.19
   D-erythro-1-(Imidazol-4-yl)glycerol 3-phosphate → H2O + 3-(Imidazol-4-yl)-2-oxopropyl phosphate  (cytosol)
   Genes: 1114966.3.1181_8.peg
   MetaNetX MNXR3090

7. Histidinol-phosphate aminotransferase (EC 2.6.1.9)
   2-Oxoglutarate + L-Histidinol phosphate ⇌ L-glutamate + 3-(Imidazol-4-yl)-2-oxopropyl phosphate  (cytosol)
   Genes: 1114966.3.1180_9.peg
   MetaNetX MNXR31722

8. histidinol-phosphatase, EC 3.1.3.15
   H2O + L-Histidinol phosphate → L-Histidinol + phosphate  (cytosol)
   Genes: 1114966.3.1301_12.peg
   MetaNetX MNXR2969

9. histidinol dehydrogenase, EC 1.1.1.23
   H2O + L-Histidinol + 2 NAD+ → 3 H+ + L-histidine + 2 NADH  (cytosol)
   Genes: 1114966.3.1179_15.peg
   MetaNetX MNXR2968

10. Histidase, EC 4.3.1.3
   L-histidine → Ammonium + Urocanate  (cytosol)
   Genes: TIA2EST2_RS10660 or WP_002518175.1
   MetaNetX MNXR83116

11. Urocanase, EC 4.2.1.49
   H2O + Urocanate → 4-Imidazolone-5-propanoate  (cytosol)
   Genes: TIA2EST2_RS10640 or WP_041445743.1
   KEGG R02914; MetaNetX MNXR105150

12. Imidazolonepropionase, EC 3.5.2.7
   4-Imidazolone-5-propanoate + H2O → N-Formimidoyl-L-glutamate + H+  (cytosol)
   Genes: WP_002524477.1 or TIA2EST2_RS10655
   Rhea 23663; KEGG R02288; MetaNetX MNXR100896

13. formimidoylglutamase, EC 3.5.3.8
   N-Formimidoyl-L-glutamate + H2O + H+ → Formamide + L-glutamate  (cytosol)
   Genes: TIA2EST2_RS08610
   MetaNetX MNXR33152

14. N-Formimino-L-glutamate iminohydrolase, EC 3.5.3.8
   N-Formimidoyl-L-glutamate + H2O + H+ ⇌ N-Formyl-L-glutamate + Ammonium  (cytosol)
   Genes: TIA2EST2_RS10650
   MetaNetX MNXR93753

15. Nforglu[c] amidohydrolase irreversible
   H2O + N-Formyl-L-glutamate → Formate + L-glutamate  (cytosol)
   Genes: TIA2EST2_RS10645

16. N-Formyl-L-aspartate amidohydrolase
   H2O + N-Formyl-L-aspartate ⇌ L-aspartate + Formate  (cytosol)
   Genes: WP_002515543.1 or TIA2EST2_RS04870

17. L-histidinol:NAD+ oxidoreductase
   L-Histidinol + NAD+ ⇌ H+ + L-Histidinal + NADH  (cytosol)
   Genes: (WP_002517847.1 or TIA2EST2_RS05670) or (WP_002517847.1 or TIA2EST2_RS05670)
   MetaNetX MNXR58251

18. L-histidinal:NAD+ oxidoreductase
   H2O + L-Histidinal + NAD+ → 2 H+ + L-histidine + NADH  (cytosol)
   Genes: (WP_002517847.1 or TIA2EST2_RS05670) or (TIA2EST2_RS05670 or WP_002517847.1)
   MetaNetX MNXR59227

19. Imidazole Acetaldeyde Dehydrogenase, EC 1.2.1.3
   H2O + imidazole-4-acetaldehyde + NAD+ → 2 H+ + imidazol-4-ylacetate + NADH  (cytosol)
   Genes: WP_002516030.1
   Rhea 31062; KEGG R04065; MetaNetX MNXR95745